S-adenosyl-L-methionine cycle II in an organism or community that the file does not name
Subsystem of BPE_RA10 (Devlin-Moyer/macaw), a genome-scale metabolic model of an organism or community that the file does not name. It holds 3 reactions and 3 genes.

- S-adenosyl-L-homocysteine + H2O <=> adenosine + L-homocysteine in the system. S-adenosylhomocysteine hydrolase (EC 3.3.1.1), encoded by BP3068.
- N5-methyltetrahydropteroyl tri-L-glutamate + L-homocysteine <=> tetrahydropteroyl tri-L-glutamate + L-methionine in the system. methionine synthase;cobalamin-independent methionine synthase;5-methyltetrahydropteroyltriglutamate:homocysteine S-methyltransferase;homocysteine methyltransferase;cobalamin-independent homocysteine transmethylase (EC 2.1.1.14), encoded by BP2543.
- ATP + L-methionine + H2O => diphosphate + phosphate + S-adenosyl-L-methionine in the system. methionine adenosyltransferase;S-adenosylmethionine synthetase (EC 2.5.1.6), encoded by BP3071.

Genes: BP2543, BP3071, BP3068